Glycerolipid metabolism - Salmonella enterica subsp. enterica serovar Typhi P-stx-12
KEGG pathway sex00561
Organism: Salmonella enterica subsp. enterica serovar Typhi P-stx-12 (Prokaryotes > Bacteria > Enterobacteria > Salmonella)
Projected from a reference pathway through KEGG orthologs, so not all of it need apply to this organism.
Only part of this genome's gene assignments is listed here.
Class: Metabolism > Lipid metabolism

## Reactions
* sn-Glycerol 3-phosphate => 1-Acyl-sn-glycerol 3-phosphate. sn-Glycerol 3-phosphate + Acyl-CoA <=> 1-Acyl-sn-glycerol 3-phosphate + CoA (R00851, EC 2.3.1.15). Catalysed by glycerol-3-phosphate O-acyltransferase: STBHUCCB_43800.
* 1-Acyl-sn-glycerol 3-phosphate => Phosphatidate. Phosphatidate + CoA <=> 1-Acyl-sn-glycerol 3-phosphate + Acyl-CoA (R02241, EC 2.3.1.51). Catalysed by 1-acyl-sn-glycerol-3-phosphate acyltransferase: STBHUCCB_32690.
* Glycerol => sn-Glycerol 3-phosphate. ATP + Glycerol <=> ADP + sn-Glycerol 3-phosphate (R00847, EC 2.7.1.30). Catalysed by glycerol kinase: STBHUCCB_37140.
* Acyl phosphate + sn-Glycerol 3-phosphate => 1-Acyl-sn-glycerol 3-phosphate. Acyl phosphate + sn-Glycerol 3-phosphate <=> 1-Acyl-sn-glycerol 3-phosphate + Orthophosphate (R12241, EC 2.3.1.275). Catalysed by acyl phosphate:glycerol-3-phosphate acyltransferase: STBHUCCB_33050.
* 1,2-Diacyl-sn-glycerol => Phosphatidate. ATP + 1,2-Diacyl-sn-glycerol <=> ADP + Phosphatidate (R02240, EC 2.7.1.107). Catalysed by diacylglycerol kinase (ATP): STBHUCCB_43810.
* Digalactosyl-diacylglycerol => 1,2-Diacyl-3-beta-D-galactosyl-sn-glycerol. Digalactosyl-diacylglycerol + H2O <=> 1,2-Diacyl-3-beta-D-galactosyl-sn-glycerol + D-Galactose (R04470, EC 3.2.1.22). Catalysed by alpha-galactosidase: STBHUCCB_44470.
* Glycerol <=> Glycerone. Glycerol + NAD+ <=> Glycerone + NADH + H+ (R01034, EC 1.1.1.6). Catalysed by glycerol dehydrogenase: STBHUCCB_36860.
* D-Glycerate => 2-Phospho-D-glycerate. D-Glycerate + ATP <=> 2-Phospho-D-glycerate + ADP (R08572, EC 2.7.1.165). Catalysed by glycerate 2-kinase: STBHUCCB_24700, STBHUCCB_30230, STBHUCCB_33500, STBHUCCB_4020.
* Acyl-[acyl-carrier protein] => Acyl phosphate. Acyl-[acyl-carrier protein] + Orthophosphate <=> Acyl phosphate + Acyl-carrier protein (R12240, EC 2.3.1.274). Catalysed by phosphate acyltransferase: STBHUCCB_18370.
